1348662.3 (emmamglass/PATHGENN): Arginine and proline metabolism
Organism: Corynebacterium argentoratense DSM 44202
21 reactions and 21 genes.
The model file names no subsystems; reactions are grouped by the subsystem or pathway that their identifiers have in BiGG, VMH, KEGG or MetaCyc, so a group may be only a fragment of its pathway.
Gene identifiers with a prefix, such as sti:Sthe_0843, appear to be sequence matches in KEGG and can belong to other species.

- (2S,4R)-2-amino-4-hydroxypentanedioate + 2-Oxoglutarate <=> (2R)-2-hydroxy-4-oxopentanedioate + L-Glutamate in the cytosol. L-erythro-4-Hydroxyglutamate:2-oxoglutarate aminotransferase (EC 2.6.1.1, 2.6.1.23), encoded by sti:Sthe_0843.
- Acetyl-CoA + L-Glutamate => N-Acetyl-L-glutamate + CoA + H+ in the cytosol. Amino-Acid N-Acetyltransferase (EC 2.3.1.1), encoded by caz:CARG_08835 or caz:CARG_04350.
- N-Acetylornithine + L-Glutamate <=> Ornithine + N-Acetyl-L-glutamate in the cytosol. 2-N-acetyl-L-ornithine:L-glutamate N-acetyltransferase (EC 2.3.1.35), encoded by caz:CARG_04350.
- Ornithine => L-Proline + NH3 in the cytosol. L-Ornithine Ammonia-Lyase (Cyclizing; L-Proline-Forming) (EC 4.3.1.12), encoded by car:cauri_1343.
- NADP + L-Proline <=> 1-Pyrroline-5-carboxylate + NADPH + 2 H+ in the cytosol. 1-pyrroline-5-carboxylate reductase (EC 1.5.1.2), encoded by caz:CARG_00900.
- NAD + L-Proline <=> NADH + 2 H+ + 1-Pyrroline-5-carboxylate in the cytosol. 1-pyrroline-5-carboxylate reductase (EC 1.5.1.2), encoded by caz:CARG_00900.
- L-Proline => D-Proline in the cytosol. Proline Racemase (EC 5.1.1.4), encoded by hdi:HDIA_0807.
- Carbamoylphosphate + Ornithine => Citrulline + Phosphate + H+ in the cytosol. Carbamoyl-phosphate:L-ornithine carbamoyltransferase (EC 2.1.3.3), encoded by caz:CARG_04365.
- ATP + N-Acetyl-L-glutamate <=> ADP + n-acetylglutamyl-phosphate in the cytosol. ACETYLGLUTKIN-RXN (EC 2.7.2.8), encoded by caz:CARG_04355.
- n-acetylglutamyl-phosphate + NADPH + H+ <=> NADP + Phosphate + 2-Acetamido-5-oxopentanoate in the cytosol. N-Acetyl-G-Glutamyl-Phosphate Reductase, Irreversible, Mitochondrial (EC 1.2.1.38), encoded by caz:CARG_04345.
- 2-Oxoglutarate + N-Acetylornithine <=> 2-Acetamido-5-oxopentanoate + L-Glutamate in the cytosol. 2-N-acetyl-L-ornithine:2-oxoglutarate 5-aminotransferase (EC 2.6.1.11), encoded by caz:CARG_04360.
- ATP + L-Glutamate <=> L-Glutamyl 5-phosphate + ADP in the cytosol. ATP-L-glutamate 5-phosphotransferase (EC 2.7.2.11), encoded by caz:CARG_07470.
- NADPH + H+ + L-Glutamyl 5-phosphate => L-Glutamate5-semialdehyde + NADP + Phosphate in the cytosol. Glutamate-5-Semialdehyde Dehydrogenase, Glyoxysome (EC 1.2.1.41), encoded by caz:CARG_07465.
- trans-4-Hydroxy-L-proline + NAD <=> 3-Hydroxy-L-1-pyrroline-5-carboxylate + NADH + 2 H+ in the cytosol. HPROa (EC 1.5.1.2), encoded by caz:CARG_00900.
- NADP + trans-4-Hydroxy-L-proline <=> NADPH + 2 H+ + 3-Hydroxy-L-1-pyrroline-5-carboxylate in the cytosol. L-hydroxyproline dehydrogenase (NADP) (EC 1.5.1.2), encoded by caz:CARG_00900.
- Allophanate + H2O + 3 H+ => 2 CO2 + 2 NH3 in the cytosol. Urea-1-carboxylate amidohydrolase (EC 3.5.1.54), encoded by ndp:E2C04_14660 or acb:A1S_1269.
- Agmatine + H2O => Urea + Putrescine in the cytosol. Agmatinase (EC 3.5.3.11), encoded by tbi:Tbis_1006.
- Putrescine + H2O + O2 => 4-Aminobutanal + NH3 + H2O2 in the cytosol. Putrescine:oxygen oxidoreductase (deaminating) (EC 1.4.3.10, 1.4.3.22), encoded by caz:CARG_01345.
- gamma-L-Glutamylputrescine + H2O + O2 => gamma-glutamyl-gamma-butyraldehyde + NH3 + H2O2 in the cytosol. rxn05124 (EC 1.4.3.-, 1.4.3.M3), encoded by bac:BamMC406_5161.
- 4-Guanidinobutanamide + H2O => 4-Guanidinobutanoate + NH3 in the cytosol. 4-Guanidinobutanamide amidohydrolase (EC 3.5.1.4), encoded by lagg:B0E33_10030 or mvq:MYVA_1393 or cfk:CFRA_11070.
- 2-Oxo-5-guanidinopentanoate + H+ => 4-Guanidinobutanal + CO2 in the cytosol. 2-oxo-5-Guanidinopentanoate carboxy-lyase (EC 4.1.1.-, 4.1.1.75), encoded by krh:KRH_21370.

Genes: car:cauri_1343, caz:CARG_04365, sti:Sthe_0843, caz:CARG_00900, caz:CARG_01345, ndp:E2C04_14660, acb:A1S_1269, caz:CARG_08835, caz:CARG_04350, tbi:Tbis_1006, hdi:HDIA_0807, bac:BamMC406_5161, lagg:B0E33_10030, mvq:MYVA_1393, cfk:CFRA_11070, caz:CARG_07470, krh:KRH_21370, caz:CARG_04360, caz:CARG_04345, caz:CARG_07465, caz:CARG_04355